Homologous recombination - Chlamydia trachomatis L1/115
KEGG pathway ctlj03440
Organism: Chlamydia trachomatis L1/115 (Prokaryotes > Bacteria > Chlamydiota > Chlamydia)
Derived from the reference map by orthology, which does not show that the pathway is active here.
Class: Genetic Information Processing > Replication and repair

Homologous recombination (HR) is essential for the accurate repair of DNA double-strand breaks (DSBs), potentially lethal lesions. HR takes place in the late S-G2 phase of the cell cycle and involves the generation of a single-stranded region of DNA, followed by strand invasion, formation of a Holliday junction, DNA synthesis using the intact strand as a template, branch migration and resolution. It is investigated that RecA/Rad51 family proteins play a central role. The breast cancer susceptibility protein Brca2 and the RecQ helicase BLM (Bloom syndrome mutated) are tumor suppressors that maintain genome integrity, at least in part, through HR.

## Genes
L1115_00467: ssDNA exonuclease RecJ [K07462; EC 3.1.-.-]
L1115_00046: single-stranded DNA-binding protein [K03111]
L1115_00077: recombination protein F [K03629]
L1115_00492: DNA repair protein RecO [K03584]
L1115_00246: recombination protein RecR [K06187]
L1115_00683: recombinase A [K03553]
L1115_00527: Holliday junction DNA helicase RuvA [K03550]
L1115_00042: Holliday junction DNA helicase RuvB [K03551; EC 5.6.2.4]
L1115_00528: Holliday junction resolvase [K01159; EC 3.1.21.10]
L1115_00672: exonuclease V subunit beta [K03582; EC 3.1.11.5]
L1115_00673: Exonuclease V gamma subunit [K03583; EC 3.1.11.5]
L1115_00035: exonuclease V subunit alpha [K03581; EC 3.1.11.5]
L1115_00685: exonuclease V subunit alpha [K03581; EC 3.1.11.5]
L1115_00573: DNA polymerase III subunit alpha [K02337; EC 2.7.7.7]
L1115_00078: DNA polymerase III subunit beta [K02338; EC 2.7.7.7]
L1115_00188: DNA polymerase III subunit delta' [K02343; EC 2.7.7.7]
L1115_00345: DNA polymerase III subunits gamma and tau [K02343; EC 2.7.7.7]
L1115_00049: hypothetical protein [K02340; EC 2.7.7.7]
L1115_00267: DNA polymerase III subunit epsilon [K02342; EC 2.7.7.7]
L1115_00563: DNA polymerase III subunit epsilon [K02342; EC 2.7.7.7]
L1115_00827: primosome assembly protein PriA [K04066; EC 5.6.2.4]
